3-methylbutanol biosynthesis (engineered) in an organism or community that the file does not name
Subsystem of MAGs_co_12129 (ParkinsonLab/ChickenGIT_modeling), a genome-scale metabolic model of an organism or community that the file does not name. It holds 17 reactions and 2 genes.

1. Ethanol:NAD+ oxidoreductase (rxn00543_c0), EC 1.1.1.1
   NAD + Ethanol ⇌ H+ + NADH + Acetaldehyde  (cytosol)
   Genes: MAGs_co_12129_fna5_64781_65905

2. Glycerol:NAD+ oxidoreductase (rxn00763_c0), EC 1.1.1.1
   NAD + Glycerol ⇌ H+ + NADH + D-Glyceraldehyde  (cytosol)
   Genes: MAGs_co_12129_fna5_64781_65905

3. Retinol:NAD+ oxidoreductase (rxn01530_c0), EC 1.1.1.1
   NAD + Retinol ⇌ H+ + NADH + Retinal  (cytosol)
   Genes: MAGs_co_12129_fna5_64781_65905

4. Propane-1,3-diol:NAD+ 1-oxidoreductase (rxn01710_c0), EC 1.1.1.202
   H+ + NADH + Propanal ⇌ NAD + Optal  (cytosol)
   Genes: MAGs_co_12129_fna5_64868_65908

5. Phenylethylalcohol:NAD+ oxidoreductase (rxn01902_c0), EC 1.1.1.1
   NAD + 2-phenylethanol ⇌ H+ + NADH + alpha-Tolualdehyde  (cytosol)
   Genes: MAGs_co_12129_fna5_64781_65905

6. 4-Hydroxyphenylethanol:NAD+ oxidoreductase (rxn02996_c0), EC 1.1.1.1
   NAD + Tyrosol ⇌ H+ + NADH + 4-Hydroxyphenylacetaldehyde  (cytosol)
   Genes: MAGs_co_12129_fna5_64781_65905

7. rxn03282 (rxn03282_c0), EC 1.1.1.1
   NAD + 5beta-Cholestane-3alpha,7alpha,26-triol ⇌ H+ + NADH + 3alpha,7alpha-Dihydroxy-5beta-cholestan-26-al  (cytosol)
   Genes: MAGs_co_12129_fna5_64781_65905

8. 3,4-Dihydroxyphenylethyleneglycol:NAD+ oxidoreductase (rxn03333_c0), EC 1.1.1.1
   NAD + 3,4-Dihydroxyphenylethyleneglycol ⇌ H+ + NADH + 3,4-Dihydroxymandelaldehyde  (cytosol)
   Genes: MAGs_co_12129_fna5_64781_65905

9. 3-Methylbutanol:NAD(P) oxidoreductase (rxn03955_c0), EC 1.1.1.1
   NAD + Isoamyl alcohol ⇌ H+ + NADH + 3-Methylbutanal  (cytosol)
   Genes: MAGs_co_12129_fna5_64781_65905

10. 1-hydroxymethylnaphthalene:NAD+ oxidoreductase (rxn04726_c0), EC 1.1.1.1
   NAD + 1-Naphthalenemethanol ⇌ H+ + NADH + 1-Naphthaldehyde  (cytosol)
   Genes: MAGs_co_12129_fna5_64781_65905

11. (2-naphthyl)methanol:NAD+ oxidoreductase (rxn04736_c0), EC 1.1.1.1
   NAD + (2-Naphthyl)methanol ⇌ H+ + NADH + 2-Naphthaldehyde  (cytosol)
   Genes: MAGs_co_12129_fna5_64781_65905

12. Trichloroethanol:NAD+ oxidoreductase (rxn04908_c0), EC 1.1.1.1
   H+ + NADH + Chloral hydrate → H2O + NAD + Trichloroethanol  (cytosol)
   Genes: MAGs_co_12129_fna5_64781_65905

13. alcophosphamide:NAD+ oxidoreductase (rxn11809_c0), EC 1.1.1.1
   H+ + NADH + Aldophosphamide ⇌ NAD + Alcophosphamide  (cytosol)
   Genes: MAGs_co_12129_fna5_64781_65905

14. 2-phenyl-1,3-propanediol monocarbamate:NAD+ oxidoreductase (rxn11834_c0), EC 1.1.1.1
   NAD + 2-Phenyl-1,3-propanediol monocarbamate ⇌ H+ + NADH + 3-Carbamoyl-2-phenylpropionaldehyde  (cytosol)
   Genes: MAGs_co_12129_fna5_64781_65905

15. 4-hydroxy-5-phenyltetrahydro-1,3-oxazin-2-one:NAD+ oxidoreductase (rxn11838_c0), EC 1.1.1.1
   NAD + 4-Hydroxy-5-phenyltetrahydro-1,3-oxazin-2-one ⇌ H+ + NADH + 5-Phenyl-1,3-oxazinane-2,4-dione  (cytosol)
   Genes: MAGs_co_12129_fna5_64781_65905

16. trans-3-Chloro-2-propene-1-ol:NAD+ oxidoreductase (rxn14054_c0), EC 1.1.1.1
   NAD + trans-3-Chloro-2-propene-1-ol ⇌ H+ + NADH + 3-Chloroallyl aldehyde  (cytosol)
   Genes: MAGs_co_12129_fna5_64781_65905

17. cis-3-Chloro-2-propene-1-ol:NAD+ oxidoreductase (rxn14089_c0), EC 1.1.1.1
   NAD + cis-3-Chloro-2-propene-1-ol ⇌ H+ + NADH + cis-3-Chloroallyl aldehyde  (cytosol)
   Genes: MAGs_co_12129_fna5_64781_65905

Genes: MAGs_co_12129_fna5_64781_65905, MAGs_co_12129_fna5_64868_65908